Arnold2014_fum2_Cntl_Loopless_Rmax (HAHerrmann/FluxSamplingCol0Fum2), a genome-scale metabolic model of Arabidopsis thaliana: subsystems with one or two reactions

- ATP + Glucose => Glucose 6-phosphate + H+, proton + ADP in the cytosol. Hexokinase (EC 2.7.1.1), encoded by HXK2 [AT2G19860].
Subsystem: starch degradation, sucrose degradation

- Fructose 6-phosphate <=> Glucose 6-phosphate in the cytosol. G6P isomerase (EC 5.3.1.9), encoded by 2*(PGI1 [AT4G24620] or AT5G42740).
Subsystem: sucrose synthesis, sucrose degradation, gluconeogenesis

- Glucose 6-phosphate => Glucose 1-phosphate in the cytosol. Phosphoglucomutase (EC 5.4.2.2), encoded by PGM3 [AT1G23190] or PGM2 [AT1G70730] or PGM [AT5G51820]. Closed in the default model.
Subsystem: sucrose synthesis, sucrose degradation

- Glucose 1-phosphate + H+, proton + Uridine triphosphate <=> UDP-Glucose + Diphosphate, Pyrophosphate in the cytosol. UDPG pyrophosphorylase (EC 2.7.7.9), encoded by UGP2 [AT5G17310] or UGP1 [AT3G03250].
Subsystem: sucrose synthesis, sucrose degradation, pyrophosphate recycling

- Glucose 6-phosphate + UDP-Glucose => Uridine diphosphate + Trehalose 6-phosphate in the cytosol. UDPG:G6P glucosyltransferase (EC 2.4.1.15), encoded by TPS10 [AT1G60140] or TPS11 [AT2G18700] or TPS1 [AT1G78580] or TPS2 [AT1G16980] or TPS3 [AT1G17000] or TPS7 [AT1G06410].
- Trehalose 6-phosphate + H2O, water => Orthophosphate + Trehalose in the cytosol. Tre phosphatase (EC 3.1.3.12), encoded by TPPC [AT1G22210] or TPPD [AT1G35910] or TPPE [AT2G22190] or TPPF [AT4G12430] or TPPG [AT4G22590] or TPPH [AT4G39770] or TPPJ [AT5G65140].
Subsystem: trehalose synthesis

- NAD+ + Dihydrolipoamide => NADH + H+, proton + Lipoamide in the mitochondrion. DHL dehydrogenase (EC 1.8.1.4), encoded by 2*(mtLPD1 [AT1G48030] or mtLPD2 [AT3G17240]).
Subsystem: pyruvate decarboxylation, tricarboxylic acid cycle

- Ubiquinone + Succinate => Ubiquinol + Fumarate in the mitochondrion. SCA dehydrogenase (Q) (EC 1.3.5.1), encoded by (SDH1-1 [AT5G66760] or SDH1-2 [AT2G18450]) and (SDH2-1 [AT3G27380] or SDH2-2 [AT5G40650] or SDH2-3 [AT5G65165]) and (SDH3-1 [AT5G09600] or SDH3-2 [AT4G32210]) and SDH4 [AT2G46505] and SDH5 [AT1G47420] and SDH6 [AT1G08480] and (SDH7 [AT3G47833] or SDH7 [AT5G62575]) and SDH8 [AT2G46390].
Subsystem: tricarboxylic acid cycle, oxidative phosphorylation

- Glyoxylate + Glutamate => Glycine + alpha-Ketoglutarate, 2-Oxoglutarate in the peroxisome. Glu:GLX aminotransferase (EC 2.6.1.4), encoded by GGT1 [AT1G23310] or AOAT2 [AT1G70580].
- Glyoxylate + Serine => Glycine + Hydroxypyruvate in the peroxisome. Ser:GLX aminotransferase (EC 2.6.1.45), encoded by 2*(AGT [AT2G13360]). Closed in the default model.
Subsystem: photorespiration, glycine synthesis

- Ribose 5-phosphate + ATP => H+, proton + 5-Phosphoribosyl 1-pyrophosphate + Adenosine 5-phosphate in the chloroplast. R5P diphosphokinase (EC 2.7.6.1), encoded by AT2G35390 or PRS2 [AT1G32380] or PRS3 [AT1G10700] or AT2G44530. Closed in the default model.
Subsystem: PRPP synthesis

- ATP + Citrate + CoA => Orthophosphate + Acetyl-Coenzyme A + Oxaloacetate + ADP in the cytosol. ATP-Cit lyase (EC 2.3.3.8), encoded by 4*(ACLA-1 [AT1G10670] or ACLA-2 [AT1G60810] or ACLA-3 [AT1G09430]) and 4*(ACLB-1 [AT3G06650] orAT5G49460).
- CoA + ATP + Acetate => Diphosphate, Pyrophosphate + Adenosine 5-phosphate + H+, proton + Acetyl-Coenzyme A in the chloroplast. A-CoA synthetase (EC 6.2.1.1), encoded by ACS [AT5G36880]. Closed in the default model.
Subsystem: actyl-coenzyme A synthesis

- ATP + Bicarbonate + Acetyl-Coenzyme A => ADP + Orthophosphate + Malonyl-Coenzyme A + H+, proton in the chloroplast. A-CoA carboxylase (EC 6.4.1.2), encoded by (CAC1 [AT5G16390] or BCCP2 [AT5G15530]) and CAC2 [AT5G35360] and 2*(CAC3 [AT2G38040]) and 2*(accD [ATCG00500]).
- Acyl-carrier protein + Malonyl-Coenzyme A => CoA + Malonyl-acyl-carrier-protein in the chloroplast. M-CoA:ACP malonyltransferase (EC 2.3.1.39), encoded by EMB3147 [AT2G30200].
Subsystem: fatty acid synthesis

- Oxidized thioredoxin + NADPH => Reduced thioredoxin + NADP+ in the cytosol. Thioredoxin reductase (EC 1.8.1.9), encoded by 2*(NTRB [AT4G35460] or NTRA [AT2G17420] or NTRC [AT2G41680]).
Subsystem: TRX recycling

- CO2, carbon dioxide + H2O, water => H+, proton + Bicarbonate in the cytosol. HCO3 dehydratase (EC 4.2.1.1), encoded by (ACA5 [AT1G08065] or ACA3 [AT5G04180] or ACA4 [AT4G20990] or ACA6 [AT4G21000] or ACA2 [AT2G28210] or ACA1 [AT3G52720]) or 8*(BCA3 [AT1G23730] or CA2 [AT5G14740]).
- H2O, water + CO2, carbon dioxide => Bicarbonate + H+, proton in the chloroplast. HCO3 dehydratase (EC 4.2.1.1), encoded by (ACA4 [AT4G20990] or ACA7 [AT1G08080] or ACA1 [AT3G52720]) or 8*(BCA3 [AT1G23730] or BCA4 [AT1G70410] or BCA6 [AT1G58180] or CA1 [AT3G01500] or CA2 [AT5G14740] or BCA5 [AT4G33580]).
Subsystem: carbon fixation

- Glutamine + 2 ATP + H2O, water + Bicarbonate => 3 H+, proton + 2 ADP + Glutamate + Orthophosphate + Carbamoyl phosphate in the chloroplast. CBP synthase (EC 6.3.5.5), encoded by CARA [AT3G27740] and CARB [AT1G29900]. Closed in the default model.
Subsystem: arginine synthesis, UMP synthesis

- Malate => H2O, water + Fumarate in the cytosol. Fum hydratase (EC 4.2.1.2), encoded by FUM2 [AT5G50950]. Closed in the default model.
Subsystem: arginine synthesis, IMP synthesis, AMP synthesis

- H2O, water + ATP + Glutamine + Aspartate => Diphosphate, Pyrophosphate + Adenosine 5-phosphate + H+, proton + Glutamate + Asparagine in the cytosol. Asn synthase (EC 6.3.5.4), encoded by ASN2 [AT5G65010] or ASN3 [AT5G10240] or ASN1 [AT3G47340].
Subsystem: asparagine synthesis, lysine synthesis, methionine synthesis

- H+, proton + Pyruvate + ThPP, Thiamine pyrophosphate => CO2, carbon dioxide + 2-(alpha-Hydroxyethyl)thiamine diphosphate in the chloroplast. AL synthase (EC 2.2.1.6, 1.2.4.1), encoded by 2*(CSR1 [AT3G48560]).
Subsystem: isoleucine synthesis, leucine synthesis, valine synthesis

- Aspartate + ATP => ADP + Aspartyl-4-phosphate in the chloroplast. Asp kinase (EC 2.7.2.4), encoded by 4*(AK-HSDH II [AT4G19710] or AK-HSDH I [AT1G31230] or AK-LYS1 [AT5G13280] or AK3 [AT3G02020] or CARAB-AK-LYS [AT5G14060]).
Subsystem: lysine synthesis, methionine synthesis, threonine synthesis

- NADH + 5,10-Methylenetetrahydrofolate => 5-Methyltetrahydrofolate + NAD+ in the cytosol. 5M-THF oxidoreductase (EC 1.5.1.20), encoded by 2*(MTHFR2 [AT2G44160] or MTHFR1 [AT3G59970]).
- Glycine + 5,10-Methylenetetrahydrofolate + H2O, water <=> 5,6,7,8-Tetrahydrofolate + Serine in the cytosol. Gly hydroxymethyltransferase (EC 2.1.2.1), encoded by 4*(SHM4 [AT4G13930] or EDA36 [AT4G13890] or SHM6 [AT1G22020] or SHM7 [AT1G36370] or SHM1 [AT4G37930] or SHM2 [AT5G26780]).
Subsystem: methionine synthesis, THF recycling

- Chorismate => Prephenate in the chloroplast. CHR mutase (EC 5.4.99.5), encoded by CM1 [AT3G29200] or CM2 [AT5G10870] or CM3 [AT1G69370]. Closed in the default model.
- Prephenate + Glutamate => alpha-Ketoglutarate, 2-Oxoglutarate + Arogenate in the chloroplast. Glu:PRE aminotransferase (EC 2.6.1.79), encoded by AAT [AT2G22250]. Closed in the default model.
Subsystem: phenylalanine synthesis, tyrosine synthesis

- H+, proton + Arogenate => H2O, water + CO2, carbon dioxide + Phenylalanine in the chloroplast. AGN dehydratase (EC 4.2.1.91), encoded by ADT6 [AT1G08250] or ADT2 [AT3G07630] or ADT1 [AT1G11790] or PD1 [AT2G27820] or ADT4 [AT3G44720] or ADT5 [AT5G22630]. Closed in the default model.
Subsystem: phenylalanine synthesis

- Serine => Ammonia + Pyruvate in the cytosol. Ser racemase (EC 4.3.1.18), encoded by SR [AT4G11640].
Subsystem: serine racemization

- H2O, water + O-Phosphohomoserine => Orthophosphate + Threonine in the chloroplast. Threonine synthase (EC 4.2.3.1), encoded by 2*(MTO2 [AT4G29840] or AT1G72810).
Subsystem: threonine synthesis

- Arogenate + NADP+ => CO2, carbon dioxide + NADPH + Tyrosine in the chloroplast. AGN dehydrogenase (EC 1.3.1.78), encoded by AT1G15710. Closed in the default model.
Subsystem: tyrosine synthesis

- Glutamate + 3-Methyl-2-oxobutanoate <=> alpha-Ketoglutarate, 2-Oxoglutarate + Valine in the chloroplast. B.-chain-aa transaminase (EC 2.6.1.42), encoded by BCAT3 [AT3G49680] or BCAT-2 [AT1G10070] or ATBCAT-5 [AT5G65780].
Subsystem: valine synthesis

- Inosine 5-phosphate + Guanosine triphosphate + Aspartate => N6-(1,2-Dicarboxyethyl)-AMP + Guanosine diphosphate + Orthophosphate + H+, proton in the chloroplast. Adenylo-SCA synthase (EC 6.3.4.4), encoded by 2*(ADSS [AT3G57610]).
- N6-(1,2-Dicarboxyethyl)-AMP => Adenosine 5-phosphate + Fumarate in the chloroplast. Adenylo-SCA lyase (EC 4.3.2.2), encoded by AT4G18440 or AT1G36280.
Subsystem: AMP synthesis

- H2O, water + ATP + Glutamine + Uridine triphosphate => ADP + Cytidine triphosphate + 2 H+, proton + Glutamate + Orthophosphate in the cytosol. CTP synthase (EC 6.3.4.2), encoded by emb2742 [AT3G12670] or AT4G02120 or AT4G20320 or AT2G34890 or AT1G30820.
Subsystem: CTP synthesis